1207470.4 (emmamglass/Bacterial_Pathogens_GENRE_Database): Valine, leucine and isoleucine degradation
Organism: Streptococcus pyogenes M1 476
12 reactions and 3 genes.
The model file names no subsystems; reactions are grouped by the subsystem or pathway that their identifiers have in BiGG, VMH, KEGG or MetaCyc, so a group may be only a fragment of its pathway.
The model names genes by KEGG entries, such as spf:SpyM51094. These are probably homologs, not this organism's own genes.

- 2-Oxoglutarate + L-Valine ⇌ L-Glutamate + 3-Methyl-2-oxobutanoate in the cytosol. Valine Transaminase (EC 2.6.1.42, 2.6.1.6), encoded by spf:SpyM51094.
- 2-Oxoglutarate + L-Isoleucine ⇌ L-Glutamate + 3MOP in the cytosol. Isoleucine Transaminase (EC 2.6.1.42), encoded by spf:SpyM51094.
- 2-Oxoglutarate + L-Leucine ⇌ L-Glutamate + 4MOP in the cytosol. BRANCHED-CHAINAMINOTRANSFERLEU-RXN (EC 2.6.1.42, 2.6.1.6, 2.6.1.67), encoded by spf:SpyM51094.
- 4MOP + TPP + H+ ⇌ 3-Methyl-1-hydroxybutyl-TPP + CO2 in the cytosol. 3-methyl-2-oxobutanoate dehydrogenase, 4-Methyl-2-oxopentanoate transforming (EC 1.2.4.4), encoded by phm:PSMK_10410.
- Lipoamide + 3-Methyl-1-hydroxybutyl-TPP ⇌ S-(3-Methylbutanoyl)-dihydrolipoamide-E + TPP + H+ in the cytosol. rxn07433 (EC 1.2.4.4), encoded by phm:PSMK_10410.
- 2-Methyl-1-hydroxybutyl-TPP + Lipoamide ⇌ S-(2-Methylbutanoyl)-dihydrolipoamide-E + TPP + H+ in the cytosol. rxn07435 (EC 1.2.4.4), encoded by phm:PSMK_10410.
- 3MOP + TPP + H+ ⇌ CO2 + 2-Methyl-1-hydroxybutyl-TPP in the cytosol. 3-methyl-2-oxobutanoate dehydrogenase, 3-Methyl-2-oxopentanoate transforming (EC 1.2.4.4), encoded by phm:PSMK_10410.
- 2-Methyl-1-hydroxypropyl-TPP + Lipoamide ⇌ TPP + S-(2-Methylpropionyl)-dihydrolipoamide in the cytosol. 3-methyl-2-oxobutanoate dehydrogenase, 2-Methyl-1-hydroxypropyl-ThPP transforming (EC 1.2.4.4), encoded by phm:PSMK_10410.
- TPP + H+ + 3-Methyl-2-oxobutanoate ⇌ CO2 + 2-Methyl-1-hydroxypropyl-TPP in the cytosol. 3-methyl-2-oxobutanoate dehydrogenase (EC 1.2.4.4), encoded by phm:PSMK_10410.
- Methacrylyl-CoA + H2O ⇌ (S)-3-Hydroxyisobutyryl-CoA in the cytosol. (S)-3-Hydroxyisobutyryl-CoA hydro-lyase (EC 4.2.1.17), encoded by dex:HWD60_13890.
- Dimethylacryloyl-CoA + H2O ⇌ 3-Hydroxyisovaleryl-CoA in the cytosol. Enoyl-Coa Hydratase, 3-Hydroxyisovaleryl-Coa Forming (EC 4.2.1.17), encoded by dex:HWD60_13890.
- 2-methyl-3-hydroxy-butyryl-CoA ⇌ Tiglyl-CoA + H2O in the cytosol. Unsaturated Acyl-Coa Hydratase (EC 4.2.1.17), encoded by dex:HWD60_13890.